One subsystem of pMeOH (Rodri-rf/Metabolic_engineering_weird_tests), a genome-scale metabolic model of Escherichia coli str. K-12 substr. MG1655: 17 reactions and 19 genes.
The model file names no subsystems; reactions are grouped by the subsystem or pathway that their identifiers have in BiGG, VMH, KEGG or MetaCyc, so a group may be only a fragment of its pathway.

1. Allantoinase, EC 3.5.2.5
   Allantoin + H2O → Allantoate + H+  (cytosol)
   Genes: allB [b0512]

2. Allantoate amidinohydrolase
   Allantoate + H2O + 2 H+ → CO2 + Ammonium + S-ureidoglycine  (cytosol)
   Genes: allC [b0516]

3. Ureidoglycine aminohydrolase
   H2O + S-ureidoglycine → Ammonium + (-)-Ureidoglycolate  (cytosol)
   Genes: allE [b0515]

4. Ureidoglycolate hydrolase, EC 3.5.3.19, 3.5.1.116
   H2O + 2 H+ + (-)-Ureidoglycolate → CO2 + Glyoxylate + 2 Ammonium  (cytosol)
   Genes: allA [b0505]

5. Cyanate aminohydrolase, EC 4.2.1.104
   Cyanate + 3 H+ + Bicarbonate → 2 CO2 + Ammonium  (cytosol)
   Genes: cynS [b0340]

6. Carbamate kinase, EC 2.7.2.2
   ATP + CO2 + Ammonium ⇌ ADP + Carbamoyl phosphate + 2 H+  (cytosol)
   Genes: ybcF [b0521]

7. Nitrate reductase (Ubiquinol-8)
   Nitrate [periplasm] + Ubiquinol-8 [cytosol] → H2O [periplasm] + Nitrite [periplasm] + Ubiquinone-8 [cytosol]
   Genes: napG [b2205] and napC [b2202] and napH [b2204] and napA [b2206] and napB [b2203]

8. Nitrite Reductase (Menaquinole-8, periplasm)
   2 H+ [periplasm] + 3 Menaquinol 8 [cytosol] + Nitrite [periplasm] → 2 H2O [periplasm] + 3 Menaquinone 8 [cytosol] + Ammonium [periplasm]
   Genes: nrfA [b4070] and nrfB [b4071] and nrfC [b4072] and nrfD [b4073]

9. Nitrite Reductase (Ubiquinole-8, periplasm)
   2 H+ [periplasm] + Nitrite [periplasm] + 3 Ubiquinol-8 [cytosol] → 2 H2O [periplasm] + Ammonium [periplasm] + 3 Ubiquinone-8 [cytosol]
   Genes: nrfA [b4070] and nrfB [b4071] and nrfC [b4072] and nrfD [b4073]

10. Nitrate reductase (Menaquinol-8) (periplasm), EC 1.7.99.4
   Menaquinol 8 [cytosol] + Nitrate [periplasm] → H2O [periplasm] + Menaquinone 8 [cytosol] + Nitrite [periplasm]
   Genes: napA [b2206] and napB [b2203] and napC [b2202]

11. Nitric oxide dioxygenase, EC 1.14.12.17
   Nicotinamide adenine dinucleotide phosphate - reduced + 2 Nitric oxide + 2 O2 → H+ + Nicotinamide adenine dinucleotide phosphate + 2 Nitrate  (cytosol)
   Genes: hmp [b2552]

12. Nitric oxide dioxygenase, EC 1.14.12.17
   Nicotinamide adenine dinucleotide - reduced + 2 Nitric oxide + 2 O2 → H+ + Nicotinamide adenine dinucleotide + 2 Nitrate  (cytosol)
   Genes: hmp [b2552]

13. NADH:flavorubredoxin oxidoreductase, EC 1.7.1.14
   H+ + Nicotinamide adenine dinucleotide - reduced + 2 Nitric oxide → H2O + Nitrous oxide + Nicotinamide adenine dinucleotide  (cytosol)
   Genes: norW [b2711] and norV [b2710]

14. 4-(2-Aminoethyl)-1,2-benzenediol:oxygen oxidoreductase(deaminating)(flavin-containing), EC 1.4.3.4, 1.4.9.2, 1.4.3.21, 1.4.99.4
   Dopamine + H2O + O2 → 3,4-Dihydroxyphenylacetaldehyde + Hydrogen peroxide + Ammonium  (periplasm)
   Genes: tynA [b1386]

15. Tyramine:oxygen oxidoreductase(deaminating)(flavin-containing) (periplasm), EC 1.4.3.4, 1.4.3.22, 1.4.9.2, 1.4.3.21, 1.4.99.4
   H2O + O2 + Tyramine → 4-Hydroxyphenylacetaldehyde + Hydrogen peroxide + Ammonium  (periplasm)
   Genes: tynA [b1386]

16. Phenethylamine oxidase, EC 1.4.3.4, 1.4.3.22, 1.4.3.21, 1.4.3.6
   H2O + O2 + Phenethylamine → Hydrogen peroxide + Ammonium + Phenylacetaldehyde  (periplasm)
   Genes: tynA [b1386]

17. Oxamate transcarbamoylase, EC 2.1.3.5
   Oxalureate + Phosphate → Carbamoyl phosphate + Oxamate  (cytosol)

Genes: allB, cynS, allA, ybcF, napG, napC, napH, napA, napB, hmp, norW, norV, tynA, nrfA, nrfB, nrfC, nrfD, allC, allE

Subsystem: Nitrogen metabolism